One subsystem of BiGGr 562_50417, a genome-scale metabolic model of Escherichia coli (genome 562.50417): 68 reactions and 70 genes.
The model file names no subsystems; reactions are grouped by the subsystem or pathway that their identifiers have in BiGG, VMH, KEGG or MetaCyc, so a group may be only a fragment of its pathway.

1. sulfate transport via ABC system (periplasm), EC 3.6.3.25
   ATP(4-) [cytosol] + H2O [cytosol] + sulfate [periplasm] => ADP(3-) [cytosol] + hydron [cytosol] + phosphate [cytosol] + sulfate [cytosol]
   Genes: (IFLNKPJJ_01440 and IFLNKPJJ_01439 and IFLNKPJJ_01441 and IFLNKPJJ_01438) or (IFLNKPJJ_03100 and IFLNKPJJ_03099 and IFLNKPJJ_03101) or (IFLNKPJJ_01441 and IFLNKPJJ_01440 and IFLNKPJJ_01439 and IFLNKPJJ_04376)

2. nitrite transport in via proton symport, reversible (periplasm)
   hydron [periplasm] + nitrite [periplasm] <=> hydron [cytosol] + nitrite [cytosol]
   Genes: IFLNKPJJ_02566 or IFLNKPJJ_00423

3. chloride transport out via proton antiport (2:1) (periplasm)
   2 chloride [periplasm] + hydron [cytosol] => 2 chloride [cytosol] + hydron [periplasm]
   Genes: IFLNKPJJ_03632

4. potassium transport in via proton symport (periplasm)
   hydron [periplasm] + potassium(1+) [periplasm] => hydron [cytosol] + potassium(1+) [cytosol]
   Genes: (IFLNKPJJ_04448 and IFLNKPJJ_02498 and IFLNKPJJ_00502) or IFLNKPJJ_02541 or IFLNKPJJ_04545

5. selenate glutathione reductase
   4 glutathionate(1-) + 2 hydron + selenite(2-) => selenodiglutathione(2-) + glutathione disulfide(2-) + 3 H2O  (cytosol)

6. selenate glutathione reductase II
   selenodiglutathione(2-) + hydron + NADPH(4-) => glutathioselenol(1-) + glutathionate(1-) + NADP(3-)  (cytosol)

7. selenate glutathione reductase III
   glutathioselenol(1-) + NADPH(4-) => glutathionate(1-) + NADP(3-) + selanide  (cytosol)

8. arsenate reductase, EC 1.20.4.1
   arsenate(3-) + 2 glutathionate(1-) => arsenite(3-) + glutathione disulfide(2-) + H2O  (cytosol)
   Genes: IFLNKPJJ_02721 and IFLNKPJJ_00255

9. magnesium (Mg+2) transport in/out via proton antiport (periplasm)
   2 hydron [cytosol] + magnesium(2+) [periplasm] <=> 2 hydron [periplasm] + magnesium(2+) [cytosol]

10. aerobactin secretion (to periplasm)
   aerobactinate(3-) [cytosol] + hydron [periplasm] => aerobactinate(3-) [periplasm] + hydron [cytosol]

11. enterochelin transport (secretion periplasm)
   enterobactin [periplasm] + hydron [periplasm] => enterobactin [extracellular space] + hydron [cytosol]
   Genes: IFLNKPJJ_00754

12. ferroxidase, EC 1.16.3.1
   4 iron(2+) + 4 hydron + dioxygen => 4 iron(3+) + 2 H2O  (periplasm)
   Genes: IFLNKPJJ_03667 or IFLNKPJJ_00455

13. iron (III) transport via ABC system (periplasm to cytoplasm), EC 3.6.3.30
   ATP(4-) [cytosol] + iron(3+) [periplasm] + H2O [cytosol] => ADP(3-) [cytosol] + iron(3+) [cytosol] + hydron [cytosol] + phosphate [cytosol]

14. cadmium (Cd+2) transport out via proton antiport (periplasm)
   cadmium(2+) [cytosol] + hydron [periplasm] => cadmium(2+) [periplasm] + hydron [cytosol]
   Genes: IFLNKPJJ_04378 or IFLNKPJJ_03112

15. cadmium (+2) transport in via permease (no H+)
   cadmium(2+) [periplasm] => cadmium(2+) [cytosol]
   Genes: IFLNKPJJ_00750

16. Cadmium (Cd+2) ABC transporter (periplasm), EC 3.6.3.3, 3.6.3.46
   ATP(4-) [cytosol] + cadmium(2+) [cytosol] + H2O [cytosol] => ADP(3-) [cytosol] + cadmium(2+) [periplasm] + hydron [cytosol] + phosphate [cytosol]
   Genes: IFLNKPJJ_00323

17. iron (II) transport in via proton symport (periplasm)
   iron(2+) [periplasm] + hydron [periplasm] => iron(2+) [cytosol] + hydron [cytosol]
   Genes: IFLNKPJJ_01470

18. iron (Fe+2) transport out via proton antiport (periplasm)
   iron(2+) [cytosol] + hydron [periplasm] => iron(2+) [periplasm] + hydron [cytosol]
   Genes: IFLNKPJJ_04378

19. iron (II) transport via ABC system (periplasm)
   ATP(4-) [cytosol] + iron(2+) [periplasm] + H2O [cytosol] => ADP(3-) [cytosol] + iron(2+) [cytosol] + hydron [cytosol] + phosphate [cytosol]
   Genes: IFLNKPJJ_00382

20. iron (+2) transport in via permease (no H+)
   iron(2+) [periplasm] => iron(2+) [cytosol]
   Genes: IFLNKPJJ_00750

21. sodium proton antiporter (H:NA is 1.5) (periplasm)
   3 hydron [periplasm] + 2 sodium(1+) [cytosol] => 3 hydron [cytosol] + 2 sodium(1+) [periplasm]
   Genes: IFLNKPJJ_02609

22. calcium / sodium antiporter (1:1)
   calcium(2+) [cytosol] + sodium(1+) [periplasm] <=> calcium(2+) [periplasm] + sodium(1+) [cytosol]
   Genes: IFLNKPJJ_00588

23. sodium proton antiporter (H:NA is 2) (periplasm)
   2 hydron [periplasm] + sodium(1+) [cytosol] => 2 hydron [cytosol] + sodium(1+) [periplasm]
   Genes: IFLNKPJJ_03771

24. sodium transport out via proton antiport (cytoplasm to periplasm)
   hydron [periplasm] + sodium(1+) [cytosol] => hydron [cytosol] + sodium(1+) [periplasm]
   Genes: IFLNKPJJ_02975 or IFLNKPJJ_02574

25. zinc (Zn+2) transport out via proton antiport (periplasm)
   hydron [periplasm] + zinc(2+) [cytosol] => hydron [cytosol] + zinc(2+) [periplasm]
   Genes: IFLNKPJJ_04378 or IFLNKPJJ_03112

26. zinc (Zn+2) transport via ABC system (periplasm), EC 3.6.3.5
   ATP(4-) [cytosol] + H2O [cytosol] + zinc(2+) [periplasm] => ADP(3-) [cytosol] + hydron [cytosol] + phosphate [cytosol] + zinc(2+) [cytosol]
   Genes: IFLNKPJJ_01963 and IFLNKPJJ_01964 and IFLNKPJJ_01965

27. Zinc (Zn+2) ABC transporter, efflux (periplasm), EC 3.6.3.5
   ATP(4-) [cytosol] + H2O [cytosol] + zinc(2+) [cytosol] => ADP(3-) [cytosol] + hydron [cytosol] + phosphate [cytosol] + zinc(2+) [periplasm]
   Genes: IFLNKPJJ_00323

28. zinc transport in via permease (no H+)
   zinc(2+) [periplasm] => zinc(2+) [cytosol]
   Genes: IFLNKPJJ_00750

29. potassium transport out via proton antiport (periplasm)
   hydron [periplasm] + potassium(1+) [cytosol] => hydron [cytosol] + potassium(1+) [periplasm]
   Genes: IFLNKPJJ_00440 or IFLNKPJJ_03738 or IFLNKPJJ_02574 or IFLNKPJJ_02975

30. Potassium ABC transporter (periplasm), EC 3.6.3.10, 3.6.3.12
   ATP(4-) [cytosol] + H2O [cytosol] + potassium(1+) [periplasm] => ADP(3-) [cytosol] + hydron [cytosol] + potassium(1+) [cytosol] + phosphate [cytosol]
   Genes: IFLNKPJJ_03166 and IFLNKPJJ_03167 and IFLNKPJJ_03168

31. mercury (Hg+2) transport out via proton antiport (periplasm)
   hydron [periplasm] + mercury(2+) [cytosol] => hydron [cytosol] + mercury(2+) [periplasm]
   Genes: IFLNKPJJ_04378

32. sulfate transport in via proton symport (periplasm to cytoplasm)
   hydron [periplasm] + sulfate [periplasm] => hydron [cytosol] + sulfate [cytosol]
   Genes: IFLNKPJJ_01449

33. Cuprous Oxidase (Cu+1), EC 1.16.3
   4 copper(1+) + 4 hydron + dioxygen => 4 copper(2+) + 2 H2O  (periplasm)
   Genes: IFLNKPJJ_03667

34. copper transport in via permease (no H+)
   copper(2+) [periplasm] => copper(2+) [cytosol]
   Genes: IFLNKPJJ_00750

35. Copper (Cu+2) ABC transporter (periplasm), EC 3.6.3, 3.6.3.4
   ATP(4-) [cytosol] + copper(2+) [cytosol] + H2O [cytosol] => ADP(3-) [cytosol] + copper(2+) [periplasm] + hydron [cytosol] + phosphate [cytosol]
   Genes: IFLNKPJJ_00323

36. cobalt (Co+2) transport out via proton antiport (periplasm)
   cobalt(2+) [cytosol] + hydron [periplasm] => cobalt(2+) [periplasm] + hydron [cytosol]
   Genes: IFLNKPJJ_03112 or IFLNKPJJ_04378

37. cobalt transport in via permease (no H+)
   cobalt(2+) [periplasm] => cobalt(2+) [cytosol]
   Genes: IFLNKPJJ_00750 or IFLNKPJJ_04480

38. Cobalt (Co+2) ABC transporter (periplasm)
   ATP(4-) [cytosol] + cobalt(2+) [cytosol] + H2O [cytosol] => ADP(3-) [cytosol] + cobalt(2+) [periplasm] + hydron [cytosol] + phosphate [cytosol]
   Genes: IFLNKPJJ_00323

39. calcium (Ca+2) transport out via proton antiport (periplasm)
   calcium(2+) [cytosol] + hydron [periplasm] => calcium(2+) [periplasm] + hydron [cytosol]
   Genes: IFLNKPJJ_02574

40. nickle (Ni+2) transport out via proton antiport (periplasm)
   hydron [periplasm] + nickel(2+) [cytosol] => hydron [cytosol] + nickel(2+) [periplasm]
   Genes: IFLNKPJJ_04378 or IFLNKPJJ_03112

41. nickel transport via ABC system (uptake, periplasm), EC 3.6.3.24
   ATP(4-) [cytosol] + H2O [cytosol] + nickel(2+) [periplasm] => ADP(3-) [cytosol] + hydron [cytosol] + nickel(2+) [cytosol] + phosphate [cytosol]
   Genes: (IFLNKPJJ_00312 and IFLNKPJJ_00316 and IFLNKPJJ_00313 and IFLNKPJJ_00315 and IFLNKPJJ_00314) or IFLNKPJJ_03996

42. Nickle (Ni+2) ABC transporter (periplasm), EC 3.6.3.24
   ATP(4-) [cytosol] + H2O [cytosol] + nickel(2+) [cytosol] => ADP(3-) [cytosol] + hydron [cytosol] + nickel(2+) [periplasm] + phosphate [cytosol]
   Genes: IFLNKPJJ_00323

43. nickel (+2) transport in via permease (no H+)
   nickel(2+) [periplasm] => nickel(2+) [cytosol]
   Genes: IFLNKPJJ_04480

44. manganese (Mn+2) transport out via proton antiport (periplasm)
   hydron [periplasm] + manganese(2+) [cytosol] => hydron [cytosol] + manganese(2+) [periplasm]
   Genes: IFLNKPJJ_04378 or IFLNKPJJ_03112

45. manganese transport in via permease (no H+)
   manganese(2+) [periplasm] => manganese(2+) [cytosol]
   Genes: IFLNKPJJ_00750

46. phosphate reversible transport via symport (periplasm)
   hydron [periplasm] + phosphate [periplasm] => hydron [cytosol] + phosphate [cytosol]
   Genes: IFLNKPJJ_00266 or IFLNKPJJ_00800

47. nitrate transport in via nitrite antiport (periplasm)
   nitrite [cytosol] + nitrate [periplasm] => nitrite [periplasm] + nitrate [cytosol]
   Genes: IFLNKPJJ_02566 or IFLNKPJJ_02355

48. Enterochelin Esterase, EC 3.1.1
   enterobactin + 3 H2O => 3 N-(2,3-dihydroxybenzoyl)-L-serinate + 3 hydron  (cytosol)
   Genes: IFLNKPJJ_03277

49. Copper (Cu +1) ABC transporter (periplasm), EC 3.6.3.54
   ATP(4-) [cytosol] + copper(1+) [cytosol] + H2O [cytosol] => ADP(3-) [cytosol] + copper(1+) [periplasm] + hydron [cytosol] + phosphate [cytosol]
   Genes: IFLNKPJJ_03348

50. Mercury (Hg+2) ABC transporter (periplasm)
   ATP(4-) [cytosol] + H2O [cytosol] + mercury(2+) [cytosol] => ADP(3-) [cytosol] + hydron [cytosol] + mercury(2+) [periplasm] + phosphate [cytosol]
   Genes: IFLNKPJJ_00323

51. silver transport out via proton antiport
   silver(1+) [cytosol] + hydron [extracellular space] => silver(1+) [extracellular space] + hydron [cytosol]
   Genes: IFLNKPJJ_03290 and IFLNKPJJ_03288 and IFLNKPJJ_03289 and IFLNKPJJ_03287

52. ammonia reversible transport (periplasm)
   ammonium [periplasm] <=> ammonium [cytosol]
   Genes: IFLNKPJJ_03380

53. phosphate transport via ABC system (uptake, periplasm), EC 3.6.3.27
   ATP(4-) [cytosol] + H2O [cytosol] + phosphate [periplasm] => ADP(3-) [cytosol] + hydron [cytosol] + 2 phosphate [cytosol]
   Genes: IFLNKPJJ_04571 and IFLNKPJJ_04569 and IFLNKPJJ_04568 and IFLNKPJJ_04570

54. tungstate transport via ABC system (periplasm), EC 3.6.3.55
   ATP(4-) [cytosol] + H2O [cytosol] + tungstate [periplasm] => ADP(3-) [cytosol] + hydron [cytosol] + phosphate [cytosol] + tungstate [cytosol]
   Genes: IFLNKPJJ_03100 and IFLNKPJJ_03099 and IFLNKPJJ_03101

55. molybdate transport via ABC system (periplasm), EC 3.6.3.29
   ATP(4-) [cytosol] + H2O [cytosol] + molybdate [periplasm] => ADP(3-) [cytosol] + hydron [cytosol] + molybdate [cytosol] + phosphate [cytosol]
   Genes: (IFLNKPJJ_03100 and IFLNKPJJ_03099 and IFLNKPJJ_03101) or (IFLNKPJJ_01441 and IFLNKPJJ_01440 and IFLNKPJJ_01439 and IFLNKPJJ_04376) or (IFLNKPJJ_01438 and IFLNKPJJ_01441 and IFLNKPJJ_01440 and IFLNKPJJ_01439)

56. Magnesium (Mg+2) ABC transporter (ubtake, periplasm), EC 3.6.3.2
   ATP(4-) [cytosol] + H2O [cytosol] + magnesium(2+) [periplasm] => ADP(3-) [cytosol] + hydron [cytosol] + magnesium(2+) [cytosol] + phosphate [cytosol]
   Genes: IFLNKPJJ_03996

57. magnesium (+2) transport in via diffusion
   magnesium(2+) [periplasm] => magnesium(2+) [cytosol]
   Genes: IFLNKPJJ_04480

58. selenatenate transport via ABC system (periplasm)
   ATP(4-) [cytosol] + H2O [cytosol] + selenate [periplasm] => ADP(3-) [cytosol] + hydron [cytosol] + phosphate [cytosol] + selenate [cytosol]
   Genes: (IFLNKPJJ_01440 and IFLNKPJJ_01441 and IFLNKPJJ_01438 and IFLNKPJJ_01439) or (IFLNKPJJ_01440 and IFLNKPJJ_01441 and IFLNKPJJ_04376 and IFLNKPJJ_01439)

59. selenate reductase
   menaquinol-8 + selenate => H2O + menaquinone-8 + selenite(2-)  (cytosol)
   Genes: IFLNKPJJ_02231 and IFLNKPJJ_02230 and IFLNKPJJ_02232 and IFLNKPJJ_02233

60. chloride ion transport in via diffusion (periplasm)
   chloride [periplasm] => chloride [cytosol]
   Genes: IFLNKPJJ_02228

61. phosphate export via facillated diffusion (periplasm)
   phosphate [cytosol] => phosphate [periplasm]
   Genes: IFLNKPJJ_04266

62. aminoalkylphosphonate N-acetyltransferase
   acetyl-CoA(4-) + (aminomethyl)phosphonate(1-) => (acetamidomethyl)phosphonate(1-) + coenzyme A(4-)  (cytosol)
   Genes: IFLNKPJJ_04159

63. selenite ABC transporter (periplasm)
   ATP(4-) [cytosol] + H2O [cytosol] + selenite(2-) [periplasm] => ADP(3-) [cytosol] + hydron [cytosol] + phosphate [cytosol] + selenite(2-) [cytosol]
   Genes: (IFLNKPJJ_01440 and IFLNKPJJ_01441 and IFLNKPJJ_01438 and IFLNKPJJ_01439) or (IFLNKPJJ_01440 and IFLNKPJJ_01441 and IFLNKPJJ_04376 and IFLNKPJJ_01439)

64. o2 transport via diffusion (periplasm)
   dioxygen [periplasm] <=> dioxygen [cytosol]
   Genes: GAP

65. Hydrogen sulfide oxidation
   hydrogen sulfide + 2 dioxygen => 2 hydron + sulfate  (cytosol)

66. NO transport (diffusion)
   nitric oxide [periplasm] <=> nitric oxide [cytosol]
   Genes: GAP

67. nitrious oxide transport (diffusion)
   dinitrogen oxide [periplasm] <=> dinitrogen oxide [cytosol]
   Genes: GAP

68. SO2 transport via diffusion (periplasm)
   sulfur dioxide [periplasm] <=> sulfur dioxide [cytosol]
   Genes: GAP

Genes: IFLNKPJJ_01440, IFLNKPJJ_01439, IFLNKPJJ_01441, IFLNKPJJ_01438, IFLNKPJJ_03100, IFLNKPJJ_03099, IFLNKPJJ_03101, IFLNKPJJ_04376, IFLNKPJJ_04448, IFLNKPJJ_02498, IFLNKPJJ_00502, IFLNKPJJ_02541, IFLNKPJJ_04545, IFLNKPJJ_00382, IFLNKPJJ_03277, IFLNKPJJ_00754, IFLNKPJJ_03348, IFLNKPJJ_00323, IFLNKPJJ_03667, IFLNKPJJ_00455, IFLNKPJJ_03290, IFLNKPJJ_03288, IFLNKPJJ_03289, IFLNKPJJ_03287, IFLNKPJJ_04378, IFLNKPJJ_03112, IFLNKPJJ_01963, IFLNKPJJ_01964, IFLNKPJJ_01965, IFLNKPJJ_01470, IFLNKPJJ_03166, IFLNKPJJ_03167, IFLNKPJJ_03168, IFLNKPJJ_02609, IFLNKPJJ_03771, IFLNKPJJ_03380, IFLNKPJJ_02566, IFLNKPJJ_00423, IFLNKPJJ_02355, IFLNKPJJ_04571, IFLNKPJJ_04569, IFLNKPJJ_04568, IFLNKPJJ_04570, IFLNKPJJ_00312, IFLNKPJJ_00316, IFLNKPJJ_00313, IFLNKPJJ_00315, IFLNKPJJ_00314, IFLNKPJJ_03996, IFLNKPJJ_02721, IFLNKPJJ_00255, IFLNKPJJ_00440, IFLNKPJJ_03738, IFLNKPJJ_02574, IFLNKPJJ_02975, IFLNKPJJ_01449, IFLNKPJJ_00750, IFLNKPJJ_04480, IFLNKPJJ_00588, IFLNKPJJ_03632, IFLNKPJJ_02231, IFLNKPJJ_02230, IFLNKPJJ_02232, IFLNKPJJ_02233, IFLNKPJJ_00266, IFLNKPJJ_00800, IFLNKPJJ_02228, IFLNKPJJ_04266, IFLNKPJJ_04159, GAP

Subsystem: Inorganic Ion Transport and Metabolism